One subsystem of JX_bin_12_pep (JianfengLiu1/Biohydrogen_GEMs_iMeta), a genome-scale metabolic model of an organism or community that the file does not name: 13 reactions and 15 genes.
The model file names no subsystems; reactions are grouped by the subsystem or pathway that their identifiers have in BiGG, VMH, KEGG or MetaCyc, so a group may be only a fragment of its pathway.

1. Enolase, EC 4.2.1.11
   D-Glycerate 2-phosphate <-> H2O + Phosphoenolpyruvate  (cytosol)
   Genes: JX_bin_12_GM001093
   Rhea 10164, 10165; KEGG R00658; MetaNetX MNXR97932

2. Pyruvate kinase, EC 2.7.1.40
   ADP + H+ + Phosphoenolpyruvate -> ATP + Pyruvate  (cytosol)
   Genes: JX_bin_12_GM001108
   Rhea 18157, 18158; KEGG R00200; MetaNetX MNXR103371

3. Pyruvate-ferredoxin oxidoreductase, EC 1.2.7.1, 1.2.7.11
   CoA + 2 Oxidized ferredoxin + Pyruvate -> Acetyl-CoA + CO2 + 2 Reduced ferredoxin + H+  (cytosol)
   Genes: JX_bin_12_GM000231
   KEGG R01196; MetaNetX MNXR103066

4. Glucose-1-phosphatase, EC 3.1.3.10
   D-Glucose 1-phosphate + H2O -> D-Glucose + Phosphate  (cytosol)
   Genes: JX_bin_12_GM001666
   Rhea 19933, 19934; KEGG R00304; MetaNetX MNXR99844

5. Hexokinase (D-glucose:ATP), EC 2.7.1.1, 2.7.1.2
   ATP + D-Glucose -> ADP + D-Glucose 6-phosphate + H+  (cytosol)
   Genes: JX_bin_12_GM000268
   Rhea 17825, 17826; KEGG R00299; MetaNetX MNXR100612

6. Glucose-6-phosphate isomerase, EC 5.3.1.9
   D-Glucose 6-phosphate <-> D-Fructose 6-phosphate  (cytosol)
   Genes: JX_bin_12_GM000470
   MetaNetX MNXR102535

7. Phosphofructokinase, EC 2.7.1.11
   ATP + D-Fructose 6-phosphate -> ADP + D-Fructose 1,6-bisphosphate + H+  (cytosol)
   Genes: JX_bin_12_GM001107
   Rhea 16109, 16110; MetaNetX MNXR102507

8. Fructose-bisphosphate aldolase, EC 4.1.2.13
   D-Fructose 1,6-bisphosphate <-> Dihydroxyacetone phosphate + Glyceraldehyde 3-phosphate  (cytosol)
   Genes: JX_bin_12_GM001588
   Rhea 14729, 14730; KEGG R01068; MetaNetX MNXR99459

9. Triose-phosphate isomerase, EC 5.3.1.1
   Dihydroxyacetone phosphate <-> Glyceraldehyde 3-phosphate  (cytosol)
   Genes: JX_bin_12_GM001090 or JX_bin_12_GM001091
   Rhea 18585, 18586; KEGG R01015; MetaNetX MNXR104918

10. Fructose-bisphosphatase, EC 3.1.3.11
   D-Fructose 1,6-bisphosphate + H2O -> D-Fructose 6-phosphate + Phosphate  (cytosol)
   Genes: JX_bin_12_GM001586 or JX_bin_12_GM001666
   Rhea 11064, 11065; MetaNetX MNXR99465

11. Glucose-1-phosphate adenylyltransferase, EC 2.7.7.27
   ATP + D-Glucose 1-phosphate + H+ -> ADPglucose + Diphosphate  (cytosol)
   Genes: JX_bin_12_GM000816
   Rhea 12120, 12121; KEGG R00948; MetaNetX MNXR100243

12. Phosphoglycerate mutase, EC 5.4.2.1, 5.4.2.11, 5.4.2.12
   D-Glycerate 2-phosphate <-> 3-Phospho-D-glycerate  (cytosol)
   Genes: JX_bin_12_GM000088 or JX_bin_12_GM000120 or JX_bin_12_GM001092
   Rhea 15901, 15902; KEGG R01518; MetaNetX MNXR102547

13. Phosphoglycerate kinase, EC 2.7.2.3
   3-Phospho-D-glycerate + ATP <-> 3-Phospho-D-glyceroyl phosphate + ADP  (cytosol)
   Genes: JX_bin_12_GM001090
   Rhea 14801, 14802; KEGG R01512; MetaNetX MNXR102538

Subsystem: Glycolysis / Gluconeogenesis